One subsystem of AGORA2 Leptotrichia goodfellowii DSM 19756, a genome-scale metabolic model of Leptotrichia goodfellowii DSM 19756, version 2.01: 15 reactions and 1 gene.
Reactions are grouped by the subsystem they have in other AGORA2 strains.

1. aconitase (half-reaction A, Citrate hydro-lyase), EC 4.2.1.3
   Citrate <=> cis-Aconitate + Water  (cytoplasm)
   MetaNetX MNXR443

2. aconitase (half-reaction B, Isocitrate hydro-lyase), EC 4.2.1.3
   cis-Aconitate + Water <=> Isocitrate  (cytoplasm)
   MetaNetX MNXR30609

3. isocitrate dehydrogenase NAD, EC 1.1.1.41
   Isocitrate + Nicotinamide adenine dinucleotide <=> 2-Oxoglutarate + Carbon dioxide + Nicotinamide adenine dinucleotide - reduced  (cytoplasm)
   MetaNetX MNXR31728

4. isocitrate dehydrogenase (NADP), EC 1.1.1.42
   Isocitrate + Nicotinamide adenine dinucleotide phosphate <=> 2-Oxoglutarate + Carbon dioxide + Nicotinamide adenine dinucleotide phosphate - reduced  (cytoplasm)

5. Oxaloacetate synthase, reversible, EC 2.3.3.1, 2.3.3.3, 4.1.3.7
   Citrate + Coenzyme A + proton <=> Acetyl-CoA + Water + Oxaloacetate  (cytoplasm)
   MetaNetX MNXR1298

6. Malate Dehydrogenase, EC 1.1.1.299, 1.1.1.37
   L-malate + Nicotinamide adenine dinucleotide <=> proton + Nicotinamide adenine dinucleotide - reduced + Oxaloacetate  (cytoplasm)
   Rhea 21435; KEGG R00342; MetaNetX MNXR101439

7. phosphoenolpyruvate carboxykinase, EC 4.1.1.49
   ATP + Oxaloacetate => ADP + Carbon dioxide + Phosphoenolpyruvate  (cytoplasm)

8. succinate dehyrdogenase, EC 1.3.99.1
   Flavin adenine dinucleotide reduced + Ubiquinone-8 <=> Flavin adenine dinucleotide oxidized + Ubiquinol-8  (cytoplasm)
   MetaNetX MNXR84240

9. fumarate reductase, EC 1.3.99.1
   Fumarate + Menaquinol 8 => Menaquinone 8 + Succinate  (cytoplasm)
   MetaNetX MNXR26704

10. succinate dehydrogenase, EC 1.3.5.2
   Flavin adenine dinucleotide oxidized + Succinate <=> Flavin adenine dinucleotide reduced + Fumarate  (cytoplasm)
   MetaNetX MNXR82874

11. fumarate reductase, EC 1.3.99.1
   2-Demethylmenaquinol 8 + Fumarate => 2-Demethylmenaquinone 8 + Succinate  (cytoplasm)
   MetaNetX MNXR69006

12. succinate dehydrogenase (irreversible), EC 1.3.5.2
   Ubiquinone-8 + Succinate => Fumarate + Ubiquinol-8  (cytoplasm)
   MetaNetX MNXR69008

13. fumarate reductase, EC 1.3.99.1
   Fumarate + Ubiquinol-8 => Ubiquinone-8 + Succinate  (cytoplasm)

14. Fumarase, EC 4.2.1.2
   Fumarate + Water <=> L-malate  (cytoplasm)
   Rhea 12463; KEGG R01082; MetaNetX MNXR99705

15. malic enzyme (NAD), EC 1.1.1.38
   L-malate + Nicotinamide adenine dinucleotide => Carbon dioxide + Nicotinamide adenine dinucleotide - reduced + Pyruvate  (cytoplasm)
   Genes: LEPGO_RS0103580
   MetaNetX MNXR3470

Subsystem: Citric acid cycle